Cardiolipin Biosynthesis CL(8:0/10:0/17:0/25:0) (PW228021)

Organism: Homo sapiens
Category: Metabolic

Summary:
Cardiolipin (CL) is an important component of the inner mitochondrial membrane where it constitutes about 20% of the total lipid composition. It is essential for the optimal function of numerous enzymes that are involved in mitochondrial energy metabolism (Wikipedia). Cardiolipin biosynthesis occurs mainly in the mitochondria, but there also exists an alternative synthesis route for CDP-diacylglycerol that takes place in the endoplasmic reticulum. This second route may supplement this pathway. All membrane-localized enzymes are coloured dark green in the image. First, dihydroxyacetone phosphate (or glycerone phosphate) from glycolysis is used by the cytosolic enzyme glycerol-3-phosphate dehydrogenase [NAD(+)] to synthesize sn-glycerol 3-phosphate. Second, the mitochondrial outer membrane enzyme glycerol-3-phosphate acyltransferase esterifies an acyl-group to the sn-1 position of sn-glycerol 3-phosphate to form 1-acyl-sn-glycerol 3-phosphate (lysophosphatidic acid or LPA). Third, the enzyme 1-acyl-sn-glycerol-3-phosphate acyltransferase converts LPA into phosphatidic acid (PA or 1,2-diacyl-sn-glycerol 3-phosphate) by esterifying an acyl-group to the sn-2 position of the glycerol backbone. PA is then transferred to the inner mitochondrial membrane to continue cardiolipin synthesis. Fourth, magnesium-dependent phosphatidate cytidylyltransferase catalyzes the conversion of PA into CDP-diacylglycerol. Fifth, CDP-diacylglycerol--glycerol-3-phosphate 3-phosphatidyltransferase synthesizes phosphatidylglycerophosphate (PGP). Sixth, phosphatidylglycerophosphatase and protein-tyrosine phosphatase dephosphorylates PGP to form phosphatidylglycerol (PG). Last, cardiolipin synthase catalyzes the synthesis of cardiolipin by transferring a phosphatidyl group from a second CDP-diacylglycerol to PG. It requires a divalent metal cation cofactor.

Proteins:
Glycerol-3-phosphate dehydrogenase [NAD(+)], cytoplasmic (GPD1, P21695); 1-Acyl-sn-glycerol-3-phosphate acyltransferase epsilon (AGPAT5, Q9NUQ2); Phosphatidate cytidylyltransferase 2 (CDS2, O95674); CDP-diacylglycerol--glycerol-3-phosphate 3-phosphatidyltransferase, mitochondrial (PGS1, Q32NB8); Phosphatidylglycerophosphatase and protein-tyrosine phosphatase 1 (PTPMT1, Q8WUK0); Glycerol-3-phosphate acyltransferase

Genes in the diagram:
GPAM

Metabolites:
Coenzyme A; Cytidine monophosphate; Cytidine triphosphate; Decanoyl-CoA; Dihydroxyacetone phosphate; Glycerol 3-phosphate; Hydrogen Ion; LysoPA(8:0/0:0); NAD; NADH; Octanoyl-CoA; PA(8:0/10:0); PG(16:0/16:0); Phosphate; Pyrophosphate; Water

Reactions among these elements:
1. Dihydroxyacetone phosphate + NADH => Glycerol 3-phosphate + NAD; enzyme: Glycerol-3-phosphate dehydrogenase [NAD(+)], cytoplasmic (GPD1)
2. Octanoyl-CoA + Glycerol 3-phosphate => Coenzyme A + LysoPA(8:0/0:0); enzyme: Glycerol-3-phosphate acyltransferase (GPAM)

References:
PMID 16678169, PMID 21173190, PMID 22409430, PMID 16460752